Streptomycin biosynthesis in Pseudomonas putida
Subsystem of 303.754 (emmamglass/ProbioticsAndWomensHealth), a genome-scale metabolic model of Pseudomonas putida. It holds 7 reactions and 18 genes.
The model file names no subsystems; reactions are grouped by the subsystem or pathway that their identifiers have in BiGG, VMH, KEGG or MetaCyc, so a group may be only a fragment of its pathway.
Gene identifiers with a prefix, such as xyl:ET495_09035, appear to be sequence matches in KEGG and can belong to other species.

- Glucose-1-phosphate + TTP ⇌ dTDPglucose + PPi in the cytosol. Dttp:Alpha-D-Glucose-1-Phosphate Thymidylyltransferase (EC 2.7.7.24), encoded by xyl:ET495_09035 or panr:A7J50_4242 or ppg:PputGB1_1382.
- dTDPglucose → H2O + dTDP-4-oxo-6-deoxy-D-glucose in the cytosol. Dtdp-Glucose 4,6-Dehydratase (EC 4.2.1.46), encoded by ppuh:B479_06995 or panr:A7J50_4244.
- dTDP-4-oxo-6-deoxy-D-glucose ⇌ dTDP-4-oxo-L-rhamnose in the cytosol. dTDP-4-dehydro-6-deoxy-D-glucose 3,5-epimerase (EC 5.1.3.13), encoded by pall:UYA_23080 or ppuh:B479_01760 or pcg:AXG94_23265.
- dTDP-4-oxo-L-rhamnose + NADPH + H+ ⇌ dTDP-rhamnose + NADP in the cytosol. Dtdp-4-Dehydrorhamnose Reductase (EC 1.1.1.133), encoded by ppun:PP4_39790 or pmon:X969_00930 or ppuu:PputUW4_01375.
- ATP + D-Glucose ⇌ ADP + H+ + D-glucose-6-phosphate in the cytosol. Hexokinase (EC 2.7.1.1, 2.7.1.2), encoded by upi:EJG51_007175 or rgu:A4W93_04245 or ppuh:B479_05335 or upv:EJN92_03410.
- Inositol 3-phosphate + H2O → Phosphate + L-Inositol in the cytosol. Myo-Inositol-1(Or 4)-Monophosphatase (EC 3.1.3.25), encoded by rpa:RPA0904 or ppuh:B479_04685.
- NAD + L-Inositol ⇌ 2-Inosose + NADH + H+ in the cytosol. myo-Inositol:NAD+ 2-oxidoreductase (EC 1.1.1.18), encoded by tes:BW730_14080.